One subsystem of SRR9205534.asm1 (Gibbons-Lab/2021_microbiome_course_data), a genome-scale metabolic model of an organism or community that the file does not name: 30 reactions and 20 genes.
The model file names no subsystems; reactions are grouped by the subsystem or pathway that their identifiers have in BiGG, VMH, KEGG or MetaCyc, so a group may be only a fragment of its pathway.

reaction | equation | compartment | EC | gene rule | PMID
2-Acetolactate methylmutase | (S)-2-Acetolactate -> 2-Oxo-3-hydroxyisovalerate | cytosol | - | k141_69_28 | -
(R)-2,3-Dihydroxy-3-methylbutanoate:NADP+ oxidoreductase | (R)-2,3-Dihydroxy-3-methylbutanoate + NADP+ <-> 2-Oxo-3-hydroxyisovalerate + H+ + NADPH | cytosol | - | k141_69_28 | -
2 methylbutanal dehydrogenase acid forming | 2 methylbutyraldehyde + H2O + NAD+ <-> 2 methyl butanoic acid + 2 H+ + NADH | cytosol | - | - | -
Acetolactate synthase | (S)-2-Acetolactate + Thiamine diphosphate <-> Hydroxy ethyl Thiamin diphosphate + Pyruvate | cytosol | 2.2.1.6 | k141_69_30 | -
O3-Acetyl-L-serine acetate-lyase (adding hydrogen sulfide) | O-Acetyl-L-serine + Reduced thioredoxin + Thiosulfate -> Acetate + L-Cysteine + Sulfite + Oxidized thioredoxin + H+ | cytosol | - | k141_55_103 | -
L-alanine dehydrogenase | L-Alanine + H2O + NAD+ -> H+ + NADH + Ammonium + Pyruvate | cytosol | 1.4.1.1 | k141_68_4 | -
Aspartate-semialdehyde dehydrogenase | 4-Phospho-L-aspartate + NADPH + H+ <-> L-Aspartate 4-semialdehyde + NADP+ + Phosphate | cytosol | - | k141_44_421 | -
Carboxyspermidine dehydrogenase | L-Aspartate 4-semialdehyde + H+ + NADPH + Putrescine -> Carboxyspermidine + H2O + NADP+ | cytosol | 1.5.1.43 | k141_41_8 | -
Carboxynorspermidine decarboxylase | Carboxyspermidine + H+ -> CO2 + Spermidine | cytosol | 4.1.1.96 | k141_41_10 | -
Carbamoyl-phosphate synthase (glutamine-hydrolysing) | 2 ATP + L-Glutamine + H2O + Bicarbonate -> 2 ADP + Carbamoyl phosphate + L-Glutamate + 2 H+ + Phosphate | cytosol | - | k141_55_182 and k141_55_183 | -
Chorismate synthase | 5-O-(1-Carboxyvinyl)-3-phosphoshikimate -> Chorismate + Phosphate | cytosol | - | k141_13_17 | -
Homocitrate synthase | Acetyl-CoA + 2-Oxoglutarate + H2O + 2 H+ -> CoA + 2 Hydroxybutane 1 2 4 tricarboxylate C7H7O7 | cytosol | - | k141_69_38 | -
Homoserine kinase | ATP + L-Homoserine -> ADP + O-Phospho-L-homoserine + H+ | cytosol | - | k141_69_32 | -
3-isopropylmalate dehydrogenase | 3-Carboxy-2-hydroxy-4-methylpentanoate + NAD+ -> (2S)-2-isopropyl-3-oxosuccinate + H+ + NADH | cytosol | - | k141_69_34 | -
(2S)-2-isopropyl-3-oxosuccinate decarboxylation (spontaneous) | (2S)-2-isopropyl-3-oxosuccinate + H+ -> 4-Methyl-2-oxopentanoate + CO2 | cytosol | - | - | -
L-Aspartate 2-oxoglutarate aminotransferase | L-Arogenate + Oxaloacetate <-> L-Aspartate + Prephenate + H+ | cytosol | - | k141_40_29 | -
Argininosuccinate synthase, reversible | L-Aspartate + ATP + L-Citrulline -> AMP + N(omega)-(L-Arginino)succinate + Diphosphate + H+ | cytosol | - | k141_60_211 | -
L-Histidinol NAD oxidoreductase | L-Histidinol + NAD+ -> H+ + L-Histidinal + NADH | cytosol | - | k141_40_28 | -
L-Histidinal NAD oxidoreductase | H2O + L-Histidinal + NAD+ -> 2 H+ + L-Histidine + NADH | cytosol | - | k141_40_28 | -
Ornithine cyclodeaminase | Ornithine -> Ammonium + L-Proline | cytosol | - | k141_60_202 | -
Phosphoribosyl-ATP pyrophosphatase | H2O + 1-(5-Phosphoribosyl)-ATP -> Diphosphate + 1-(5-Phosphoribosyl)-AMP + H+ | cytosol | - | k141_40_34 | -
2 oxobutanoyl coa phosphotransacetylation | 2-Methylbutanoyl-CoA + Phosphate -> 2 methylbutanoyl p + CoA | cytosol | - | - | -
2 methylbutanoyl p acyl kinase | 2 methylbutanoyl p + ADP -> 2 methyl butanoic acid + ATP | cytosol | - | k141_13_61 | -
Isovaleryl coa phosphotransacetylation | Isovaleryl-CoA + Phosphate -> CoA + Isovaleryl phosphate | cytosol | - | - | -
Isovaleryl p acyl kinase | ADP + Isovaleryl phosphate -> 3 methylbutanoic acid + ATP | cytosol | - | k141_13_61 | -
Isobutyryl phosphotransacetylase | Isobutyryl-CoA + Phosphate -> CoA + Isobutyryl phosphate | cytosol | - | - | -
Isobutyryl p acyl kinase | ADP + Isobutyryl phosphate -> 2 methylpropanoic acid + ATP | cytosol | - | k141_13_61 | -
2 methylpropanoic acid transport H symport | 2 methylpropanoic acid [cytosol] + H+ [cytosol] <-> 2 methylpropanoic acid [extracellular space] + H+ [extracellular space] | several | - | - | -
Phospho-threonine phosphatase | H2O + L-Threonine O-3-phosphate <-> Phosphate + L-Threonine | cytosol | - | - | -
Shikimate kinase | ATP + Shikimate -> ADP + Shikimate 5-phosphate + H+ | cytosol | - | k141_40_173 | -

Subsystem: Amino Acid Metabolism